AGORA2 Escherichia coli p0305293 9: Cholesterol metabolism
Organism: Escherichia coli p0305293 9
4 reactions and 3 genes.

- Dimethylallyl diphosphate + Isopentenyl diphosphate → Geranyl diphosphate + Diphosphate in the cytosol. Dimethylallyltranstransferase (EC 2.5.1.1), encoded by unknown gene and ECP03052939_RS02075 and ECP03052939_RS17035 and unknown gene.
- Geranyl diphosphate + Isopentenyl diphosphate → Farnesyl diphosphate + Diphosphate in the cytosol. Geranyltranstransferase (EC 2.5.1.10), encoded by ECP03052939_RS02075 and unknown gene and ECP03052939_RS17035 and unknown gene.
- Farnesyl diphosphate + Isopentenyl diphosphate → 2-trans,6-trans,10-trans-geranylgeranyl diphosphate(3-) + Diphosphate in the cytosol. Farnesyltranstransferase (EC 2.5.1.29), encoded by ECP03052939_RS17035.
- Farnesyl diphosphate + Isopentenyl diphosphate → Diphosphate + trans,trans,cis-Geranylgeranyl diphosphate in the cytosol. Farnesyltranstransferase (Trans, Trans, Cis-Geranylgeranyl Diphosphate-Generating) (EC 2.5.1.-), encoded by ECP03052939_RS00845.

Genes: ECP03052939_RS02075, ECP03052939_RS17035, ECP03052939_RS00845